Odoribacter_splanchnicus_1651_6_DSM_20712 (TobyL98/RP2_gutFBA): Glycolysis/gluconeogenesis
Organism: Odoribacter splanchnicus
21 reactions and 25 genes.

1. enolase (ENO), EC 4.2.1.11
   D-Glycerate 2-phosphate <=> H2O + Phosphoenolpyruvate  (cytosol)
   Genes: 709991.5.peg.2461

2. pyruvate kinase (PYK), EC 2.7.1.40
   H+ + ADP + Phosphoenolpyruvate => ATP + pyruvate  (cytosol)
   Genes: 709991.5.peg.1907

3. Pyruvate,phosphate dikinase. (PPDK), EC 2.7.9.1
   phosphate + ATP + pyruvate => H+ + AMP + Diphosphate + Phosphoenolpyruvate  (cytosol)
   Genes: 709991.5.peg.3890

4. aldose 1-epimerase (glucose), reversible (GALM1r)
   beta D-glucose <=> D-glucose  (cytosol)
   Genes: 709991.5.peg.2221 or 709991.5.peg.32 or 709991.5.peg.234

5. hexokinase (D-glucose:ATP) (HEX1), EC 2.7.1.1, 2.7.1.2
   ATP + D-glucose => H+ + ADP + D-Glucose 6-phosphate  (cytosol)
   Genes: 709991.5.peg.166 or 709991.5.peg.2328

6. alpha-D-Glucose 6-phosphate ketol-isomerase (G6PI), EC 5.1.3.15, 5.3.1.9
   D-Glucose 6-phosphate <=> beta-D-glucose 6-phosphate  (cytosol)
   Genes: 709991.5.peg.677

7. beta-D-Glucose 6-phosphate ketol-isomerase (G6PI3), EC 5.3.1.9
   beta-D-glucose 6-phosphate <=> D-Fructose 6-phosphate  (cytosol)
   Genes: 709991.5.peg.677

8. phosphofructokinase (PFK), EC 2.7.1.11
   ATP + D-Fructose 6-phosphate => H+ + ADP + D-Fructose 1,6-bisphosphate  (cytosol)
   Genes: 709991.5.peg.3461 or 709991.5.peg.371

9. fructose-bisphosphate aldolase (FBA), EC 4.1.2.13
   D-Fructose 1,6-bisphosphate <=> Dihydroxyacetone phosphate + Glyceraldehyde 3-phosphate  (cytosol)
   Genes: 709991.5.peg.3063 or 709991.5.peg.727

10. triose-phosphate isomerase (TPI), EC 5.3.1.1
   Dihydroxyacetone phosphate <=> Glyceraldehyde 3-phosphate  (cytosol)
   Genes: 709991.5.peg.1176

11. glyceraldehyde-3-phosphate dehydrogenase (GAPD), EC 1.2.1.12, 1.2.1.59
   NAD+ + phosphate + Glyceraldehyde 3-phosphate <=> H+ + NADH + 3-Phospho-D-glyceroyl phosphate  (cytosol)
   Genes: 709991.5.peg.48 or 709991.5.peg.49

12. phosphoglycerate kinase (PGK), EC 2.7.2.3
   ATP + 3-Phospho-D-glycerate <=> ADP + 3-Phospho-D-glyceroyl phosphate  (cytosol)
   Genes: 709991.5.peg.3012

13. fructose-bisphosphatase (FBP), EC 3.1.3.11
   H2O + D-Fructose 1,6-bisphosphate => phosphate + D-Fructose 6-phosphate  (cytosol)
   Genes: 709991.5.peg.2649

14. Pyrophosphate--fructose 6-phosphate 1-phosphotransferase, beta subunit (EC 2.7.1.90) (PFK(ppi))
   Diphosphate + D-Fructose 6-phosphate => H+ + phosphate + D-Fructose 1,6-bisphosphate  (cytosol)
   Genes: 709991.5.peg.678

15. glucose-6-phosphate isomerase (PGI), EC 5.3.1.9
   D-Glucose 6-phosphate <=> D-Fructose 6-phosphate  (cytosol)
   Genes: 709991.5.peg.677

16. phosphoglucomutase (PGMT2)
   beta D-Glucose 1-phosphate <=> beta-D-glucose 6-phosphate  (cytosol)
   Genes: 709991.5.peg.1630

17. phosphoglucomutase (PGMT), EC 5.4.2.2, 5.4.2.5, 5.4.2.8
   D-Glucose 1-phosphate <=> D-Glucose 6-phosphate  (cytosol)
   Genes: 709991.5.peg.2050

18. ATPD-glucose 6-phosphotransferase (HEXb)
   ATP + beta D-glucose => H+ + ADP + beta-D-glucose 6-phosphate  (cytosol)
   Genes: 709991.5.peg.166 or 709991.5.peg.2328

19. pyruvate dehydrogenase (dihydrolipoamide dehydrogenase) (PDHc)
   NAD+ + dihydrolipoamide => H+ + NADH + lipoamide  (cytosol)
   Genes: 709991.5.peg.2311 or 709991.5.peg.1382 or 709991.5.peg.2311

20. Phosphofructokinase (PFK_2), EC 2.7.1.11, 2.7.1.144, 2.7.1.56
   ATP + D-Tagatose 6-phosphate => H+ + ADP + D-Tagatose 1,6-biphosphate  (cytosol)
   Genes: 709991.5.peg.678 or 709991.5.peg.3461 or 709991.5.peg.371

21. phosphoglycerate mutase (PGM), EC 5.4.2.1, 5.4.2.11, 5.4.2.12
   D-Glycerate 2-phosphate <=> 3-Phospho-D-glycerate  (cytosol)
   Genes: 709991.5.peg.3574 or 709991.5.peg.726